Glycolysis / Gluconeogenesis in Methanococcus maripaludis S2
Subsystem of 2014_07_24_model (marichards/methanococcus), a genome-scale metabolic model of Methanococcus maripaludis S2. It holds 14 reactions and 16 genes.
The model file names no subsystems; reactions are grouped by the subsystem or pathway that their identifiers have in BiGG, VMH, KEGG or MetaCyc, so a group may be only a fragment of its pathway.

1. 2-Phospho-D-glycerate hydro-lyase (rxn00459_c0), EC 4.2.1.11
   2-Phospho-D-glycerate ⇌ H2O + Phosphoenolpyruvate  (cytosol)
   Genes: 267377.1.peg.396

2. ATP:pyruvate O2-phosphotransferase (rxn00148_c0), EC 2.7.1.40
   ATP + Pyruvate ⇌ ADP + Phosphoenolpyruvate  (cytosol)
   Genes: 267377.1.peg.1605

3. pyruvate:thiamin diphosphate acetaldehydetransferase (rxn00011_c0), EC 1.2.4.1, 2.2.1.6, 4.1.1.1
   H + Pyruvate + TPP → CO2 + 2-Hydroxyethyl-ThPP  (cytosol)
   Genes: 267377.1.peg.651 and 267377.1.peg.650

4. Acetate:CoA ligase (AMP-forming) (rxn00175_c0), EC 6.2.1.1
   H + CoA + Acetate + ATP → Acetyl-CoA + PPi + AMP  (cytosol)
   Genes: acs [mmp0148] or MMP_RS06550 [mmp1274]

5. Ethanol:NAD+ oxidoreductase (rxn00543_c0), EC 1.1.1.1, 1.1.1.71
   NAD + Ethanol ⇌ H + NADH + Acetaldehyde  (cytosol)
   Genes: 267377.1.peg.802

6. 2-Phospho-D-glycerate 2,3-phosphomutase (rxn01106_c0), EC 5.4.2.1, 5.4.2.11, 5.4.2.12
   2-Phospho-D-glycerate ⇌ 3-Phosphoglycerate  (cytosol)
   Genes: 267377.1.peg.598 or 267377.1.peg.1439 or 267377.1.peg.112

7. D-glyceraldehyde-3-phosphate:ferredoxin oxidoreductase (rxn07191_c0), EC 1.2.7.5, 1.2.7.6
   H2O + Glyceraldehyde3-phosphate + Oxidizedferredoxin ⇌ 3 H + 3-Phosphoglycerate + Reducedferredoxin  (cytosol)
   Genes: 267377.1.peg.945

8. ATP:3-phospho-D-glycerate 1-phosphotransferase (rxn01100_c0), EC 2.7.2.3
   H + ATP + 3-Phosphoglycerate ⇌ ADP + 1_3-Bisphospho-D-glycerate  (cytosol)
   Genes: 267377.1.peg.1532

9. D-Glyceraldehyde-3-phosphate:NADP+ oxidoreductase(phosphorylating) (rxn00782_c0), EC 1.2.1.13, 1.2.1.59
   NADPH + 1_3-Bisphospho-D-glycerate → NADP + Phosphate + Glyceraldehyde3-phosphate  (cytosol)
   Genes: 267377.1.peg.325

10. D-Glyceraldehyde-3-phosphate:NAD+ oxidoreductase(phosphorylating) (rxn00781_c0), EC 1.2.1.12, 1.2.1.59
   NADP + Phosphate + Glyceraldehyde3-phosphate ⇌ NADPH + 1_3-Bisphospho-D-glycerate  (cytosol)
   Genes: 267377.1.peg.325

11. D-Glyceraldehyde-3-phosphate ketol-isomerase (rxn00747_c0), EC 5.3.1.1
   Glyceraldehyde3-phosphate ⇌ Glycerone-phosphate  (cytosol)
   Genes: 267377.1.peg.687

12. alpha-D-Glucose 6-phosphate ketol-isomerase (rxn01977_c0), EC 5.1.3.15, 5.3.1.9
   D-glucose-6-phosphate ⇌ beta-D-Glucose_6-phosphate  (cytosol)
   Genes: 267377.1.peg.1295

13. beta-D-Glucose 6-phosphate ketol-isomerase (rxn02380_c0), EC 5.3.1.9
   beta-D-Glucose_6-phosphate ⇌ D-fructose-6-phosphate  (cytosol)
   Genes: 267377.1.peg.1295

14. Acetate:CoA ligase (ADP-forming) (rxn00172_c0), EC 6.2.1.13
   CoA + Acetate + ATP → Acetyl-CoA + Phosphate + ADP  (cytosol)
   Genes: 267377.1.peg.253